Peptidoglycan biosynthesis in Faecalicatena contorta
Subsystem of 39482.0 (lanl/friendlyNets), a genome-scale metabolic model of Faecalicatena contorta. It holds 7 reactions and 6 genes.
The model file names no subsystems; reactions are grouped by the subsystem or pathway that their identifiers have in BiGG, VMH, KEGG or MetaCyc, so a group may be only a fragment of its pathway.

reaction | equation | compartment | EC | gene rule | PMID
rxn03141_c0: UDP-N-acetylmuramoyl-L-alanyl-D-glutamyl-L-lysine:alanyl-D-alanine | Ala-Ala + UDP-N-acetylmuramoyl-L-alanyl-gamma-D-glutamyl-L-lysine + ATP => ADP + Phosphate + H+ + UDPMurAc(oyl-L-Ala-D-gamma-Glu-L-Lys-D-Ala-D-Ala) | cytosol | 6.3.2.10 | WP_055151357.1 | -
rxn03903_c0: UDPMurAc(oyl-L-Ala-D-gamma-Glu-L-Lys-D-Ala-D-Ala):undecaprenyl-phosphate phospho-N-acetylmuramoyl-pentapeptide-transferase | Undecaprenylphosphate + UDPMurAc(oyl-L-Ala-D-gamma-Glu-L-Lys-D-Ala-D-Ala) <=> MurAc(oyl-L-Ala-D-gamma-Glu-L-Lys-D-Ala-D-Ala)-diphospho- undecaprenol + UMP | cytosol | 2.7.8.13 | WP_050640913.1 | -
rxn03904_c0: UDP-N-acetylmuramoyl-L-alanyl-gamma-D-glutamyl-meso-2,6-diaminopimeloyl-D-alanyl-D-alanine:undecaprenyl-phosphate phospho-N-acetylmuramoyl-pentapeptide-transferase | UDP-N-acetylmuramoyl-L-alanyl-D-glutamyl-6-carboxy-L-lysyl-D-alanyl- D-alanine + Undecaprenylphosphate <=> UMP + Undecaprenyl-diphospho-N-acetylmuramoyl-L-alanyl-D-glutamyl-meso-2-6-diaminopimeloyl-D-alanyl-D-alanine | cytosol | 2.7.8.13 | WP_050640913.1 | -
rxn03408_c0: UDP-N-acetyl-D-glucosamine:undecaprenyl-diphospho-N-acetylmuramoyl-L-alanyl-gamma-D-glutamyl-meso-2,6-diaminopimeloyl-D-alanyl-D-alanine 4-beta-N-acetylglucosaminlytransferase | UDP-N-acetylglucosamine + Undecaprenyl-diphospho-N-acetylmuramoyl-L-alanyl-D-glutamyl-meso-2-6-diaminopimeloyl-D-alanyl-D-alanine <=> Undecaprenyl-diphospho-N-acetylmuramoyl--N-acetylglucosamine-L-ala-D-glu-meso-2-6-diaminopimeloyl-D-ala-D-ala + UDP | cytosol | 2.4.1.227 | WP_055154407.1 | -
rxn03933_c0: UDP-N-acetyl-D-glucosamine:N-acetyl-alpha-D-muramyl(oyl-L-Ala-gamma-D-Glu-L-Lys-D-Ala-D-Ala)-diphosphoundecaprenol 4-beta-N-acetylglucosaminlytransferase | UDP-N-acetylglucosamine + MurAc(oyl-L-Ala-D-gamma-Glu-L-Lys-D-Ala-D-Ala)-diphospho- undecaprenol <=> UDP + Undecaprenyl-diphospho-N-acetylmuramoyl-(N-acetylglucosamine)-L-alanyl-gamma-D-glutamyl-L-lysyl-D-alanyl-D-alanine | cytosol | 2.4.1.227 | WP_055154407.1 | -
rxn03407_c0: Undecaprenyl-diphospho-N-acetylmuramoyl-(N-acetylglucosamine)-L-alanyl-gamma-D-glutamyl-L-lysyl-D-alanyl-D-alanine:ammonia ligase (ADP-forming) | Undecaprenyl-diphospho-N-acetylmuramoyl-(N-acetylglucosamine)-L-alanyl-gamma-D-glutamyl-L-lysyl-D-alanyl-D-alanine + ATP + NH3 => Undecaprenyl-diphospho-N-acetylmuramoyl-(N-acetylglucosamine)-L-alanyl-D-isoglutaminyl-L-lysyl-D-alanyl-D-alanine + ADP + Phosphate + H+ | cytosol | 6.3.5.- | WP_050641673.1 or WP_050638714.1 | -
rxn03901_c0: Undecaprenyl-diphosphate phosphohydrolase | H2O + Bactoprenyl diphosphate => Phosphate + 2 H+ + Undecaprenylphosphate | cytosol | 3.6.1.27 | WP_050641804.1 | -